One subsystem of Aliivibrio_salmonicida_A_NWS_MAG_00012_testmultiplegenomes (TheMEMOLab/SalmonMicrobialGenomeAtlas_SMGA), a genome-scale metabolic model of Aliivibrio salmonicida: 4 reactions and 4 genes.
The model file names no subsystems; reactions are grouped by the subsystem or pathway that their identifiers have in BiGG, VMH, KEGG or MetaCyc, so a group may be only a fragment of its pathway.

1. carbonate hydro lyase carbon dioxide forming, EC 4.2.1.1
   H+ + Bicarbonate <=> H2O + CO2  (cytosol)
   Genes: Aliivibrio_salmonicida_A_NWS_MAG_00012__testmultiplegenomes.RAST.CDS.1320 or Aliivibrio_salmonicida_A_NWS_MAG_00012__testmultiplegenomes.RAST.CDS.1067

2. NIRBD RXNc, EC 1.6.6.-, 1.7.1.15, 1.7.1.4
   5 H+ + 3 NADH + Nitrite => 2 H2O + Ammonium + 3 NAD+  (cytosol)
   Genes: Aliivibrio_salmonicida_A_NWS_MAG_00012__testmultiplegenomes.RAST.CDS.1637 and Aliivibrio_salmonicida_A_NWS_MAG_00012__testmultiplegenomes.RAST.CDS.1638

3. Nitrite reductase NADPH, EC 1.7.1.4
   5 H+ + 3 NADPH + Nitrite => 2 H2O + Ammonium + 3 NADP+  (cytosol)
   Genes: Aliivibrio_salmonicida_A_NWS_MAG_00012__testmultiplegenomes.RAST.CDS.1637 or Aliivibrio_salmonicida_A_NWS_MAG_00012__testmultiplegenomes.RAST.CDS.1638

4. carbamate hydro lyase, EC 3.5.1.110, 4.2.1.104
   2 H+ + cbmt => CO2 + Ammonium  (cytosol)
   Genes: unknown gene

Genes: Aliivibrio_salmonicida_A_NWS_MAG_00012__testmultiplegenomes.RAST.CDS.1320, Aliivibrio_salmonicida_A_NWS_MAG_00012__testmultiplegenomes.RAST.CDS.1067, Aliivibrio_salmonicida_A_NWS_MAG_00012__testmultiplegenomes.RAST.CDS.1637, Aliivibrio_salmonicida_A_NWS_MAG_00012__testmultiplegenomes.RAST.CDS.1638

Subsystem: Nitrogen metabolism